One subsystem of Generated by homology with MetaCyc database (JunGeng/Microbiota-D3), a genome-scale metabolic model of Veillonella sp. oral taxon 158 str. F0412: 3 reactions and 4 genes.

reaction | equation | compartment | EC | gene rule | PMID
2,3-dihydroxy-3-methylvalerate hydro-lyase;(R)-2,3-dihydroxy-3-methylpentanoate dehydratase;dihydroxy-acid dehydratase | (R)-2,3-dihydroxy-3-methylpentanoate → (S)-3-methyl-2-oxopentanoate + H2O | system | 4.2.1.9 | WP_009351092.1 | -
branched-chain-amino-acid aminotransferase;isoleucine transaminase;L-isoleucine:2-oxoglutarate aminotransferase | 2-oxoglutarate + L-isoleucine ⇌ (S)-3-methyl-2-oxopentanoate + L-glutamate | system | 2.6.1.42 | WP_009351830.1 | -
(S)-2-aceto-2-hydroxybutanoate synthase;acetohydroxybutanoate synthase;pyruvate:2-oxobutanoate acetaldehydetransferase (decarboxylating) | 2-oxobutanoate + H+ + pyruvate → (S)-2-aceto-2-hydroxybutanoate + CO2 | system | 2.2.1.6 | WP_009351165.1 or WP_009351173.1 | -

Subsystem: L-isoleucine biosynthesis IV